Organism: Homo sapiens
Category: Metabolic

Description:
A triglyceride (TG, triacylglycerol, TAG, or triacylglyceride) is an ester derived from glycerol and three fatty acids. Triglycerides are the main constituents of body fat in humans and other animals, as well as vegetable fat. They are also present in the blood to enable the bidirectional transference of adipose fat and blood glucose from the liver, and are a major component of human skin oils. (Wikipedia) De novo biosynthesis of triglycerides is also known as the phosphatidic acid pathway, and it is mainly associated with the liver and adipose tissue. All membrane-localized enzymes are coloured dark green in the image. First, dihydroxyacetone phosphate (or glycerone phosphate) from glycolysis is used by the cytosolic enzyme glycerol-3-phosphate dehydrogenase [NAD(+)] to synthesize sn-glycerol 3-phosphate. Second, the mitochondrial outer membrane enzyme glycerol-3-phosphate acyltransferase esterifies an acyl-group to the sn-1 position of sn-glycerol 3-phosphate to form 1-acyl-sn-glycerol 3-phosphate (lysophosphatidic acid or LPA). The next three steps are localized to the endoplasmic reticulum membrane. The enzyme 1-acyl-sn-glycerol-3-phosphate acyltransferase converts LPA into phosphatidic acid (1,2-diacyl-sn-glycerol 3-phosphate) by esterifying an acyl-group to the sn-2 position of the glycerol backbone. Next, magnesium-dependent phosphatidate phosphatase catalyzes the conversion of phosphatidic acid into diacylglycerol. Last, the enzyme diacylglycerol O-acyltransferase synthesizes triacylglycerol from diacylglycerol and a fatty acyl-CoA.

Steps:
1. NADH + Dihydroxyacetone phosphate + Hydrogen Ion => NAD + Glycerol 3-phosphate; catalysed by Glycerol-3-phosphate dehydrogenase [NAD(+)], cytoplasmic (GPD1)
2. Palmitoleyl-CoA + Glycerol 3-phosphate => Coenzyme A + LPA(16:1(9Z)/0:0); catalysed by Glycerol-3-phosphate acyltransferase 1, mitochondrial (GPAM)
3. LPA(16:1(9Z)/0:0) + Eicosatetraenoyl-CoA => Coenzyme A + PA(16:1(9Z)/20:4(8Z,11Z,14Z,17Z)); catalysed by 1-acyl-sn-glycerol-3-phosphate acyltransferase alpha (AGPAT1)
4. Water + PA(16:1(9Z)/20:4(8Z,11Z,14Z,17Z)) => DG(16:1(9Z)/20:4(8Z,11Z,14Z,17Z)/0:0) + Phosphate; catalysed by Phosphatidate phosphatase LPIN1 (LPIN1)
5. DG(16:1(9Z)/20:4(8Z,11Z,14Z,17Z)/0:0) + Erucoyl-CoA => Coenzyme A + TG(16:1(9Z)/20:4(8Z,11Z,14Z,17Z)/22:1(13Z)); catalysed by Diacylglycerol O-acyltransferase 1 (DGAT1)

Linked pathways:
Glycolysis via Dihydroxyacetone phosphate

Proteins:
Glycerol-3-phosphate acyltransferase 1, mitochondrial (GPAM, Q9HCL2); Glycerol-3-phosphate dehydrogenase [NAD(+)], cytoplasmic (GPD1, P21695); 1-acyl-sn-glycerol-3-phosphate acyltransferase alpha (AGPAT1, Q99943); Diacylglycerol O-acyltransferase 1 (DGAT1, O75907); Phosphatidate phosphatase LPIN1 (LPIN1, Q14693)

Metabolites:
Coenzyme A; DG(16:1(9Z)/20:4(8Z,11Z,14Z,17Z)/0:0); Dihydroxyacetone phosphate; Eicosatetraenoyl-CoA; Erucoyl-CoA; Glycerol 3-phosphate; Hydrogen Ion; LPA(16:1(9Z)/0:0); NAD; NADH; PA(16:1(9Z)/20:4(8Z,11Z,14Z,17Z)); Palmitoleyl-CoA; Phosphate; TG(16:1(9Z)/20:4(8Z,11Z,14Z,17Z)/22:1(13Z)); Water

References:
PMID 18238778, PMID 21873652, PMID 16214399, PMID 8944226, PMID 24549054, PMID 7772607, PMID 14702039, PMID 17974005

Pathway: De Novo Triacylglycerol Biosynthesis TG(16:1(9Z)/20:4(8Z,11Z,14Z,17Z)/22:1(13Z)) (SMP0021594, PW022469)